One subsystem of blankName (saracardoso/Metabolic_Models), a genome-scale metabolic model of Homo sapiens: 4034 reactions and 586 genes (part 6 of 20).

- glutamine [cytosol] + leucine [extracellular] <=> glutamine [extracellular] + leucine [cytosol]. MAR05493, encoded by SLC7A5. PMID 14770309, 14770310.
- glutamine [cytosol] + proline [extracellular] <=> glutamine [extracellular] + proline [cytosol]. MAR05494, encoded by SLC7A5. PMID 14770309, 14770310.
- glutamine [cytosol] + valine [extracellular] <=> glutamine [extracellular] + valine [cytosol]. MAR05496, encoded by SLC7A5. PMID 14770309, 14770310.
- glutamine [cytosol] + threonine [extracellular] <=> glutamine [extracellular] + threonine [cytosol]. MAR05497, encoded by SLC7A5 or SLC7A10 or SLC3A2. PMID 14770309, 14770310.
- glutamine [cytosol] + homoserine [extracellular] <=> glutamine [extracellular] + homoserine [cytosol]. MAR05498, encoded by SLC7A5. PMID 14770309, 14770310.
- glutamine [cytosol] + isoleucine [extracellular] <=> glutamine [extracellular] + isoleucine [cytosol]. MAR05499, encoded by SLC7A5. PMID 14770309, 14770310.
- glutamine [extracellular] + glycine [cytosol] + Na+ [extracellular] => glutamine [cytosol] + glycine [extracellular] + Na+ [cytosol]. MAR05617, encoded by SLC7A6 or SLC7A5. PMID 14770309, 14770310.
- glutamine [cytosol] + Na+ [extracellular] + serine [extracellular] => glutamine [extracellular] + Na+ [cytosol] + serine [cytosol]. MAR05634, encoded by SLC7A6 or SLC1A5. PMID 14770309, 14770310.
- glutamine [extracellular] + Na+ [extracellular] + serine [cytosol] => glutamine [cytosol] + Na+ [cytosol] + serine [extracellular]. MAR05619, encoded by SLC7A6 or SLC1A5. PMID 14770309, 14770310.
- glutamine [cytosol] + methionine [extracellular] + Na+ [extracellular] => glutamine [extracellular] + methionine [cytosol] + Na+ [cytosol]. MAR05649, encoded by SLC7A6 or SLC7A5. PMID 14770309, 14770310.
- glutamine [extracellular] + methionine [cytosol] + Na+ [extracellular] => glutamine [cytosol] + methionine [extracellular] + Na+ [cytosol]. MAR05620, encoded by SLC7A6 or SLC7A5. PMID 14770309, 14770310.
- glutamine [cytosol] + Na+ [extracellular] + tryptophan [extracellular] => glutamine [extracellular] + Na+ [cytosol] + tryptophan [cytosol]. MAR05664, encoded by SLC7A6 or SLC7A5. PMID 14770309, 14770310.
- glutamine [extracellular] + Na+ [extracellular] + tryptophan [cytosol] => glutamine [cytosol] + Na+ [cytosol] + tryptophan [extracellular]. MAR05621, encoded by SLC7A6 or SLC7A5. PMID 14770309, 14770310.
- glutamine [cytosol] + Na+ [extracellular] + phenylalanine [extracellular] => glutamine [extracellular] + Na+ [cytosol] + phenylalanine [cytosol]. MAR05679, encoded by SLC7A6. PMID 14770309, 14770310.
- glutamine [extracellular] + Na+ [extracellular] + phenylalanine [cytosol] => glutamine [cytosol] + Na+ [cytosol] + phenylalanine [extracellular]. MAR05622, encoded by SLC7A6 or SLC7A5. PMID 14770309, 14770310.
- glutamine [cytosol] + Na+ [extracellular] + tyrosine [extracellular] => glutamine [extracellular] + Na+ [cytosol] + tyrosine [cytosol]. MAR05694, encoded by SLC7A6. PMID 14770309, 14770310.
- glutamine [extracellular] + Na+ [extracellular] + tyrosine [cytosol] => glutamine [cytosol] + Na+ [cytosol] + tyrosine [extracellular]. MAR05623, encoded by SLC7A6 or SLC7A5. PMID 14770309, 14770310.
- cysteine [extracellular] + glutamine [cytosol] + Na+ [extracellular] => cysteine [cytosol] + glutamine [extracellular] + Na+ [cytosol]. MAR05709, encoded by SLC7A6 or SLC1A5 or SLC1A4. PMID 14770309, 14770310.
- cysteine [cytosol] + valine [extracellular] <=> cysteine [extracellular] + valine [cytosol]. MAR05553, encoded by SLC7A5. PMID 14770309, 14770310.
- cysteine [cytosol] + threonine [extracellular] <=> cysteine [extracellular] + threonine [cytosol]. MAR05554, encoded by SLC7A5. PMID 14770309, 14770310.
- cysteine [cytosol] + homoserine [extracellular] <=> cysteine [extracellular] + homoserine [cytosol]. MAR05555, encoded by SLC7A5. PMID 14770309, 14770310.
- cysteine [cytosol] + isoleucine [extracellular] <=> cysteine [extracellular] + isoleucine [cytosol]. MAR05556, encoded by SLC7A5. PMID 14770309, 14770310.
- cysteine [extracellular] + glycine [cytosol] + Na+ [extracellular] => cysteine [cytosol] + glycine [extracellular] + Na+ [cytosol]. MAR05707, encoded by SLC7A6. PMID 14770309, 14770310.
- cysteine [cytosol] + glycine [extracellular] + Na+ [extracellular] => cysteine [extracellular] + glycine [cytosol] + Na+ [cytosol]. MAR05594, encoded by SLC7A6 or SLC7A5. PMID 14770309, 14770310.
- cysteine [extracellular] + Na+ [extracellular] + serine [cytosol] => cysteine [cytosol] + Na+ [cytosol] + serine [extracellular]. MAR05710, encoded by SLC7A6 or SLC1A5 or SLC1A4. PMID 14770309, 14770310.
- cysteine [cytosol] + glutamine [extracellular] + Na+ [extracellular] => cysteine [extracellular] + glutamine [cytosol] + Na+ [cytosol]. MAR05624, encoded by SLC7A6 or SLC1A5. PMID 14770309, 14770310.
- cysteine [extracellular] + methionine [cytosol] + Na+ [extracellular] => cysteine [cytosol] + methionine [extracellular] + Na+ [cytosol]. MAR05711, encoded by SLC7A6. PMID 14770309, 14770310.
- cysteine [cytosol] + Na+ [extracellular] + serine [extracellular] => cysteine [extracellular] + Na+ [cytosol] + serine [cytosol]. MAR05639, encoded by SLC7A6 or SLC1A5 or SLC1A4. PMID 14770309, 14770310.
- cysteine [extracellular] + Na+ [extracellular] + tryptophan [cytosol] => cysteine [cytosol] + Na+ [cytosol] + tryptophan [extracellular]. MAR05712, encoded by SLC7A6. PMID 14770309, 14770310.
- cysteine [cytosol] + methionine [extracellular] + Na+ [extracellular] => cysteine [extracellular] + methionine [cytosol] + Na+ [cytosol]. MAR05654, encoded by SLC7A6 or SLC7A5. PMID 14770309, 14770310.
- cysteine [extracellular] + Na+ [extracellular] + phenylalanine [cytosol] => cysteine [cytosol] + Na+ [cytosol] + phenylalanine [extracellular]. MAR05713, encoded by SLC7A6. PMID 14770309, 14770310.
- cysteine [cytosol] + Na+ [extracellular] + tryptophan [extracellular] => cysteine [extracellular] + Na+ [cytosol] + tryptophan [cytosol]. MAR05669, encoded by SLC7A6 or SLC7A5. PMID 14770309, 14770310.
- cysteine [extracellular] + Na+ [extracellular] + tyrosine [cytosol] => cysteine [cytosol] + Na+ [cytosol] + tyrosine [extracellular]. MAR05714, encoded by SLC7A6. PMID 14770309, 14770310.
- cysteine [cytosol] + Na+ [extracellular] + phenylalanine [extracellular] => cysteine [extracellular] + Na+ [cytosol] + phenylalanine [cytosol]. MAR05684, encoded by SLC7A6. PMID 14770309, 14770310.
- cysteine [extracellular] + leucine [cytosol] + Na+ [extracellular] => cysteine [cytosol] + leucine [extracellular] + Na+ [cytosol]. MAR05715, encoded by SLC7A6. PMID 14770309, 14770310.
- cysteine [cytosol] + Na+ [extracellular] + tyrosine [extracellular] => cysteine [extracellular] + Na+ [cytosol] + tyrosine [cytosol]. MAR05699, encoded by SLC7A6. PMID 14770309, 14770310.
- cysteine [extracellular] + Na+ [extracellular] + proline [cytosol] => cysteine [cytosol] + Na+ [cytosol] + proline [extracellular]. MAR05716, encoded by SLC7A6. PMID 14770309, 14770310.
- cysteine [cytosol] + leucine [extracellular] + Na+ [extracellular] => cysteine [extracellular] + leucine [cytosol] + Na+ [cytosol]. MAR05730, encoded by SLC7A6. PMID 14770309, 14770310.
- cysteine [extracellular] + Na+ [extracellular] + valine [cytosol] => cysteine [cytosol] + Na+ [cytosol] + valine [extracellular]. MAR05718, encoded by SLC7A6. PMID 14770309, 14770310.
- cysteine [cytosol] + Na+ [extracellular] + proline [extracellular] => cysteine [extracellular] + Na+ [cytosol] + proline [cytosol]. MAR05745, encoded by SLC7A6. PMID 14770309, 14770310.
- cysteine [extracellular] + Na+ [extracellular] + threonine [cytosol] => cysteine [cytosol] + Na+ [cytosol] + threonine [extracellular]. MAR05719, encoded by SLC7A6 or SLC1A5 or SLC1A4 or SLC7A11. PMID 14770309, 14770310.
- cysteine [cytosol] + Na+ [extracellular] + valine [extracellular] => cysteine [extracellular] + Na+ [cytosol] + valine [cytosol]. MAR05775, encoded by SLC7A6. PMID 14770309, 14770310.
- cysteine [extracellular] + homoserine [cytosol] + Na+ [extracellular] => cysteine [cytosol] + homoserine [extracellular] + Na+ [cytosol]. MAR05720, encoded by SLC7A6. PMID 14770309, 14770310.
- cysteine [cytosol] + Na+ [extracellular] + threonine [extracellular] => cysteine [extracellular] + Na+ [cytosol] + threonine [cytosol]. MAR05790, encoded by SLC7A6 or SLC1A5 or SLC1A4. PMID 14770309, 14770310.
- cysteine [extracellular] + isoleucine [cytosol] + Na+ [extracellular] => cysteine [cytosol] + isoleucine [extracellular] + Na+ [cytosol]. MAR05721, encoded by SLC7A6. PMID 14770309, 14770310.
- cysteine [cytosol] + homoserine [extracellular] + Na+ [extracellular] => cysteine [extracellular] + homoserine [cytosol] + Na+ [cytosol]. MAR05805, encoded by SLC7A6. PMID 14770309, 14770310.
- cysteine [extracellular] + lysine [cytosol] + Na+ [extracellular] => cysteine [cytosol] + lysine [extracellular] + Na+ [cytosol]. MAR05867, encoded by SLC7A6. PMID 14770309, 14770310.
- cysteine [cytosol] + isoleucine [extracellular] + Na+ [extracellular] => cysteine [extracellular] + isoleucine [cytosol] + Na+ [cytosol]. MAR05820, encoded by SLC7A6. PMID 14770309, 14770310.
- cysteine [extracellular] + Na+ [extracellular] + ornithine [cytosol] => cysteine [cytosol] + Na+ [cytosol] + ornithine [extracellular]. MAR05869, encoded by SLC7A6. PMID 14770309, 14770310.
- cysteine [cytosol] + lysine [extracellular] => cysteine [extracellular] + lysine [cytosol]. MAR05915, encoded by SLC7A9 and SLC7A6 and SLC3A1. PMID 14770309, 14770310.
- cysteine [extracellular] + histidine [cytosol] + Na+ [extracellular] => cysteine [cytosol] + histidine [extracellular] + Na+ [cytosol]. MAR05870, encoded by SLC7A6. PMID 14770309, 14770310.
- cysteine [cytosol] + ornithine [extracellular] => cysteine [extracellular] + ornithine [cytosol]. MAR05947, encoded by SLC7A9 and SLC7A6 and SLC3A1. PMID 14770309, 14770310.
- cysteine [extracellular] + Na+ [extracellular] => cysteine [cytosol] + Na+ [cytosol]. MAR06377, encoded by SLC6A15 or SLC1A5 or SLC1A4 or SLC38A4 or SLC6A19 or SLC6A14. PMID 12845534, 10823827, 11452978, 15632147. Closed in the default model.
- cysteine [cytosol] + histidine [extracellular] => cysteine [extracellular] + histidine [cytosol]. MAR05963, encoded by SLC7A9 and SLC7A6 and SLC3A1. PMID 14770309, 14770310.
- chloride [extracellular] + cysteine [extracellular] + 2 Na+ [extracellular] => chloride [cytosol] + cysteine [cytosol] + 2 Na+ [cytosol]. MAR09599, encoded by SLC6A9 or SLC6A14. Closed in the default model.
- cysteine [cytosol] => cysteine [mitochondria]. MAR05121, no gene assigned. PMID 911815, 12930836, 16288981.
- cysteine [extracellular] + H+ [cytosol] + Na+ [extracellular] <=> cysteine [cytosol] + H+ [extracellular] + Na+ [cytosol]. Transport of L-Cysteine with Symport of Sodium And Antiport of Proton by Snat5 Transporter, encoded by SLC38A5. PMID 12845534, 4652039, 18195088.
- chloride [extracellular] + cysteine [extracellular] + Na+ [extracellular] => chloride [cytosol] + cysteine [cytosol] + Na+ [cytosol]. Cysteine Transport by B0At3, encoded by CLTRN and SLC6A18. Closed in the default model.
- glycine [extracellular] + histidine [cytosol] + Na+ [extracellular] => glycine [cytosol] + histidine [extracellular] + Na+ [cytosol]. MAR05830, encoded by SLC7A6. PMID 14770309, 14770310.
- glycine [cytosol] + Na+ [extracellular] + serine [extracellular] => glycine [extracellular] + Na+ [cytosol] + serine [cytosol]. MAR05632, encoded by SLC7A6 or SLC7A5. PMID 14770309, 14770310.
- glycine [extracellular] + Na+ [extracellular] + serine [cytosol] => glycine [cytosol] + Na+ [cytosol] + serine [extracellular]. MAR05589, encoded by SLC7A6 or SLC7A5. PMID 14770309, 14770310.
- glycine [cytosol] + methionine [extracellular] + Na+ [extracellular] => glycine [extracellular] + methionine [cytosol] + Na+ [cytosol]. MAR05647, encoded by SLC7A6 or SLC7A5. PMID 14770309, 14770310.
- glycine [extracellular] + methionine [cytosol] + Na+ [extracellular] => glycine [cytosol] + methionine [extracellular] + Na+ [cytosol]. MAR05590, encoded by SLC7A6 or SLC7A5. PMID 14770309, 14770310.
- glycine [cytosol] + Na+ [extracellular] + tryptophan [extracellular] => glycine [extracellular] + Na+ [cytosol] + tryptophan [cytosol]. MAR05662, encoded by SLC7A6 or SLC7A5. PMID 14770309, 14770310.
- glycine [extracellular] + Na+ [extracellular] + tryptophan [cytosol] => glycine [cytosol] + Na+ [cytosol] + tryptophan [extracellular]. MAR05591, encoded by SLC7A6 or SLC7A5. PMID 14770309, 14770310.
- glycine [cytosol] + Na+ [extracellular] + phenylalanine [extracellular] => glycine [extracellular] + Na+ [cytosol] + phenylalanine [cytosol]. MAR05677, encoded by SLC7A6. PMID 14770309, 14770310.
- glycine [extracellular] + Na+ [extracellular] + phenylalanine [cytosol] => glycine [cytosol] + Na+ [cytosol] + phenylalanine [extracellular]. MAR05592, encoded by SLC7A6 or SLC7A5. PMID 14770309, 14770310.
- glycine [cytosol] + Na+ [extracellular] + tyrosine [extracellular] => glycine [extracellular] + Na+ [cytosol] + tyrosine [cytosol]. MAR05692, encoded by SLC7A6. PMID 14770309, 14770310.
- glycine [extracellular] + Na+ [extracellular] + tyrosine [cytosol] => glycine [cytosol] + Na+ [cytosol] + tyrosine [extracellular]. MAR05593, encoded by SLC7A6 or SLC7A5. PMID 14770309, 14770310.
- glycine [cytosol] + leucine [extracellular] + Na+ [extracellular] => glycine [extracellular] + leucine [cytosol] + Na+ [cytosol]. MAR05722, encoded by SLC7A6. PMID 14770309, 14770310.
- glycine [extracellular] + leucine [cytosol] + Na+ [extracellular] => glycine [cytosol] + leucine [extracellular] + Na+ [cytosol]. MAR05595, encoded by SLC7A6 or SLC7A5. PMID 14770309, 14770310.
- glycine [cytosol] + Na+ [extracellular] + proline [extracellular] => glycine [extracellular] + Na+ [cytosol] + proline [cytosol]. MAR05737, encoded by SLC7A6. PMID 14770309, 14770310.
- glycine [extracellular] + Na+ [extracellular] + proline [cytosol] => glycine [cytosol] + Na+ [cytosol] + proline [extracellular]. MAR05596, encoded by SLC7A6 or SLC7A5. PMID 14770309, 14770310.
- glycine [cytosol] + Na+ [extracellular] + valine [extracellular] => glycine [extracellular] + Na+ [cytosol] + valine [cytosol]. MAR05767, encoded by SLC7A6. PMID 14770309, 14770310.
- glycine [extracellular] + Na+ [extracellular] + valine [cytosol] => glycine [cytosol] + Na+ [cytosol] + valine [extracellular]. MAR05598, encoded by SLC7A6 or SLC7A5. PMID 14770309, 14770310.
- glycine [cytosol] + Na+ [extracellular] + threonine [extracellular] => glycine [extracellular] + Na+ [cytosol] + threonine [cytosol]. MAR05782, encoded by SLC7A6. PMID 14770309, 14770310.
- glycine [extracellular] + Na+ [extracellular] + threonine [cytosol] => glycine [cytosol] + Na+ [cytosol] + threonine [extracellular]. MAR05599, encoded by SLC7A6 or SLC7A5. PMID 14770309, 14770310.
- glycine [cytosol] + homoserine [extracellular] + Na+ [extracellular] => glycine [extracellular] + homoserine [cytosol] + Na+ [cytosol]. MAR05797, encoded by SLC7A6. PMID 14770309, 14770310.
- glycine [extracellular] + homoserine [cytosol] + Na+ [extracellular] => glycine [cytosol] + homoserine [extracellular] + Na+ [cytosol]. MAR05600, encoded by SLC7A6 or SLC7A5. PMID 14770309, 14770310.
- glycine [cytosol] + isoleucine [extracellular] + Na+ [extracellular] => glycine [extracellular] + isoleucine [cytosol] + Na+ [cytosol]. MAR05812, encoded by SLC7A6. PMID 14770309, 14770310.
- glycine [extracellular] + isoleucine [cytosol] + Na+ [extracellular] => glycine [cytosol] + isoleucine [extracellular] + Na+ [cytosol]. MAR05601, encoded by SLC7A6 or SLC7A5. PMID 14770309, 14770310.
- glycine [cytosol] + lysine [extracellular] => glycine [extracellular] + lysine [cytosol]. MAR05907, encoded by SLC7A9 and SLC7A6 and SLC3A1. PMID 14770309, 14770310.
- glycine [extracellular] + lysine [cytosol] + Na+ [extracellular] => glycine [cytosol] + lysine [extracellular] + Na+ [cytosol]. MAR05827, encoded by SLC7A6. PMID 14770309, 14770310.
- glycine [cytosol] + ornithine [extracellular] => glycine [extracellular] + ornithine [cytosol]. MAR05939, encoded by SLC7A9 and SLC7A6 and SLC3A1. PMID 14770309, 14770310.
- glycine [extracellular] + Na+ [extracellular] + ornithine [cytosol] => glycine [cytosol] + Na+ [cytosol] + ornithine [extracellular]. MAR05829, encoded by SLC7A6. PMID 14770309, 14770310.
- ATP [cytosol] + 3 glycine [cytosol] + H2O [cytosol] => ADP [cytosol] + 3 glycine [extracellular] + H+ [cytosol] + Pi [cytosol]. MAR07737, encoded by SLC32A1. Closed in the default model.
- glycine [extracellular] + H+ [extracellular] => glycine [cytosol] + H+ [cytosol]. MAR06371, encoded by SLC36A1 or SLC36A4 or SLC36A3 or SLC36A2. PMID 12748860. Closed in the default model.
- glycine [cytosol] <=> glycine [mitochondria]. MAR05124, encoded by SLC25A38. PMID 27476175.
- glycine [cytosol] <=> glycine [peroxisome]. MAR03848, no gene assigned.
- glycine [lysosome] + H+ [lysosome] <=> glycine [cytosol] + H+ [cytosol]. Transport of Glycine   via Proton Symport, Reversible, Lysosomal (EC 2.7.1.31), encoded by SLC36A1. PMID 11390972, 11959859.
- ATP [cytosol] + glycine [cytosol] + H2O [cytosol] => ADP [cytosol] + glycine [extracellular] + H+ [cytosol] + Pi [cytosol]. Secretion of Glycine  via Secretory Vesicle (ATP Driven), encoded by SLC32A1. PMID 12750892, 15383652. Closed in the default model.
- D-alanine [cytosol] + glycine [extracellular] => D-alanine [extracellular] + glycine [cytosol]. MAR07644, encoded by SLC7A10 and SLC3A2. Closed in the default model.
- D-alanine [cytosol] + glutamine [extracellular] <=> D-alanine [extracellular] + glutamine [cytosol]. MAR07643, encoded by SLC7A10 and SLC3A2.
- D-alanine [extracellular] + H+ [extracellular] => D-alanine [cytosol] + H+ [cytosol]. MAR07645, encoded by SLC36A1. Closed in the default model.
- D-alanine [cytosol] => D-alanine [peroxisome]. MAR07646, encoded by SLC36A1. Closed in the default model.
- D-alanine [extracellular] => D-alanine [cytosol]. MAR09190, encoded by SLC7A10 and SLC3A2. Closed in the default model.
- glutamine [cytosol] + leucine [extracellular] + Na+ [extracellular] => glutamine [extracellular] + leucine [cytosol] + Na+ [cytosol]. MAR05724, encoded by SLC7A6. PMID 14770309, 14770310.
- glutamine [extracellular] + leucine [cytosol] + Na+ [extracellular] => glutamine [cytosol] + leucine [extracellular] + Na+ [cytosol]. MAR05625, encoded by SLC7A6 or SLC7A5. PMID 14770309, 14770310.
- glutamine [cytosol] + Na+ [extracellular] + proline [extracellular] => glutamine [extracellular] + Na+ [cytosol] + proline [cytosol]. MAR05739, encoded by SLC7A6. PMID 14770309, 14770310.
- glutamine [extracellular] + Na+ [extracellular] + proline [cytosol] => glutamine [cytosol] + Na+ [cytosol] + proline [extracellular]. MAR05626, encoded by SLC7A6 or SLC7A5. PMID 14770309, 14770310.
- glutamine [cytosol] + Na+ [extracellular] + valine [extracellular] => glutamine [extracellular] + Na+ [cytosol] + valine [cytosol]. MAR05769, encoded by SLC7A6. PMID 14770309, 14770310.
- glutamine [extracellular] + Na+ [extracellular] + valine [cytosol] => glutamine [cytosol] + Na+ [cytosol] + valine [extracellular]. MAR05628, encoded by SLC7A6 or SLC7A5. PMID 14770309, 14770310.
- glutamine [cytosol] + Na+ [extracellular] + threonine [extracellular] => glutamine [extracellular] + Na+ [cytosol] + threonine [cytosol]. MAR05784, encoded by SLC7A6 or SLC1A5. PMID 14770309, 14770310.
- glutamine [extracellular] + Na+ [extracellular] + threonine [cytosol] => glutamine [cytosol] + Na+ [cytosol] + threonine [extracellular]. MAR05629, encoded by SLC7A6 or SLC1A5. PMID 14770309, 14770310.
- glutamine [cytosol] + homoserine [extracellular] + Na+ [extracellular] => glutamine [extracellular] + homoserine [cytosol] + Na+ [cytosol]. MAR05799, encoded by SLC7A6. PMID 14770309, 14770310.
- glutamine [extracellular] + homoserine [cytosol] + Na+ [extracellular] => glutamine [cytosol] + homoserine [extracellular] + Na+ [cytosol]. MAR05630, encoded by SLC7A6 or SLC7A5. PMID 14770309, 14770310.
- glutamine [cytosol] + isoleucine [extracellular] + Na+ [extracellular] => glutamine [extracellular] + isoleucine [cytosol] + Na+ [cytosol]. MAR05814, encoded by SLC7A6. PMID 14770309, 14770310.
- glutamine [extracellular] + isoleucine [cytosol] + Na+ [extracellular] => glutamine [cytosol] + isoleucine [extracellular] + Na+ [cytosol]. MAR05631, encoded by SLC7A6 or SLC7A5. PMID 14770309, 14770310.
- glutamine [cytosol] + lysine [extracellular] => glutamine [extracellular] + lysine [cytosol]. MAR05909, encoded by SLC7A9 and SLC7A6 and SLC3A1. PMID 14770309, 14770310.
- glutamine [extracellular] + lysine [cytosol] + Na+ [extracellular] => glutamine [cytosol] + lysine [extracellular] + Na+ [cytosol]. MAR05837, encoded by SLC7A6. PMID 14770309, 14770310.
- glutamine [cytosol] + ornithine [extracellular] => glutamine [extracellular] + ornithine [cytosol]. MAR05941, encoded by SLC7A9 and SLC7A6 and SLC3A1. PMID 14770309, 14770310.
- glutamine [extracellular] + Na+ [extracellular] + ornithine [cytosol] => glutamine [cytosol] + Na+ [cytosol] + ornithine [extracellular]. MAR05839, encoded by SLC7A6. PMID 14770309, 14770310.
- glutamine [cytosol] + histidine [extracellular] => glutamine [extracellular] + histidine [cytosol]. MAR05957, encoded by SLC7A9 and SLC7A6 and SLC3A1. PMID 14770309, 14770310.
- glutamine [extracellular] + histidine [cytosol] + Na+ [extracellular] => glutamine [cytosol] + histidine [extracellular] + Na+ [cytosol]. MAR05840, encoded by SLC7A6. PMID 14770309, 14770310.
- glutamine [cytosol] + H+ [inner mitochondria] => glutamine [mitochondria] + H+ [mitochondria]. MAR05101, no gene assigned. PMID 11004451, 2015813. Closed in the default model.
- glutamine [mitochondria] + H+ [inner mitochondria] => glutamine [cytosol] + H+ [mitochondria]. MAR05102, no gene assigned. Closed in the default model.
- glutamine [cytosol] => glutamine [mitochondria]. L-Glutamine Transport via Electroneutral Transporter, no gene assigned.
- histidine [extracellular] + serine [cytosol] => histidine [cytosol] + serine [extracellular]. MAR05958, encoded by SLC7A9 and SLC7A6 and SLC3A1. PMID 14770309, 14770310.
- histidine [cytosol] + Na+ [extracellular] + serine [extracellular] => histidine [extracellular] + Na+ [cytosol] + serine [cytosol]. MAR05845, encoded by SLC7A6. PMID 14770309, 14770310.
- histidine [extracellular] + methionine [cytosol] => histidine [cytosol] + methionine [extracellular]. MAR05959, encoded by SLC7A9 and SLC7A6 and SLC3A1. PMID 14770309, 14770310.
- histidine [cytosol] + methionine [extracellular] + Na+ [extracellular] => histidine [extracellular] + methionine [cytosol] + Na+ [cytosol]. MAR05850, encoded by SLC7A6. PMID 14770309, 14770310.
- histidine [extracellular] + tryptophan [cytosol] => histidine [cytosol] + tryptophan [extracellular]. MAR05960, encoded by SLC7A9 and SLC7A6 and SLC3A1. PMID 14770309, 14770310.
- histidine [cytosol] + Na+ [extracellular] + tryptophan [extracellular] => histidine [extracellular] + Na+ [cytosol] + tryptophan [cytosol]. MAR05855, encoded by SLC7A6. PMID 14770309, 14770310.
- histidine [extracellular] + phenylalanine [cytosol] => histidine [cytosol] + phenylalanine [extracellular]. MAR05961, encoded by SLC7A9 and SLC7A6 and SLC3A1. PMID 14770309, 14770310.
- histidine [cytosol] + Na+ [extracellular] + phenylalanine [extracellular] => histidine [extracellular] + Na+ [cytosol] + phenylalanine [cytosol]. MAR05860, encoded by SLC7A6. PMID 14770309, 14770310.
- histidine [extracellular] + tyrosine [cytosol] => histidine [cytosol] + tyrosine [extracellular]. MAR05962, encoded by SLC7A9 and SLC7A6 and SLC3A1. PMID 14770309, 14770310.
- histidine [cytosol] + Na+ [extracellular] + tyrosine [extracellular] => histidine [extracellular] + Na+ [cytosol] + tyrosine [cytosol]. MAR05865, encoded by SLC7A6. PMID 14770309, 14770310.
- histidine [extracellular] + leucine [cytosol] => histidine [cytosol] + leucine [extracellular]. MAR05964, encoded by SLC7A9 and SLC7A6 and SLC3A1. PMID 14770309, 14770310.
- histidine [cytosol] + leucine [extracellular] + Na+ [extracellular] => histidine [extracellular] + leucine [cytosol] + Na+ [cytosol]. MAR05875, encoded by SLC7A6. PMID 14770309, 14770310.
- histidine [extracellular] + proline [cytosol] => histidine [cytosol] + proline [extracellular]. MAR05965, encoded by SLC7A9 and SLC7A6 and SLC3A1. PMID 14770309, 14770310.
- histidine [cytosol] + Na+ [extracellular] + proline [extracellular] => histidine [extracellular] + Na+ [cytosol] + proline [cytosol]. MAR05880, encoded by SLC7A6. PMID 14770309, 14770310.
- histidine [extracellular] + valine [cytosol] => histidine [cytosol] + valine [extracellular]. MAR05967, encoded by SLC7A9 and SLC7A6 and SLC3A1. PMID 14770309, 14770310.
- histidine [cytosol] + Na+ [extracellular] + valine [extracellular] => histidine [extracellular] + Na+ [cytosol] + valine [cytosol]. MAR05890, encoded by SLC7A6. PMID 14770309, 14770310.
- histidine [extracellular] + threonine [cytosol] => histidine [cytosol] + threonine [extracellular]. MAR05968, encoded by SLC7A9 and SLC7A6 and SLC3A1. PMID 14770309, 14770310.
- histidine [cytosol] + Na+ [extracellular] + threonine [extracellular] => histidine [extracellular] + Na+ [cytosol] + threonine [cytosol]. MAR05895, encoded by SLC7A6. PMID 14770309, 14770310.
- histidine [extracellular] + homoserine [cytosol] => histidine [cytosol] + homoserine [extracellular]. MAR05969, encoded by SLC7A9 and SLC7A6 and SLC3A1. PMID 14770309, 14770310.
- histidine [cytosol] + homoserine [extracellular] + Na+ [extracellular] => histidine [extracellular] + homoserine [cytosol] + Na+ [cytosol]. MAR05900, encoded by SLC7A6. PMID 14770309, 14770310.
- histidine [extracellular] + isoleucine [cytosol] => histidine [cytosol] + isoleucine [extracellular]. MAR05970, encoded by SLC7A9 and SLC7A6 and SLC3A1. PMID 14770309, 14770310.
- histidine [cytosol] + isoleucine [extracellular] + Na+ [extracellular] => histidine [extracellular] + isoleucine [cytosol] + Na+ [cytosol]. MAR05905, encoded by SLC7A6. PMID 14770309, 14770310.
- H+ [cytosol] + histidine [extracellular] + Na+ [extracellular] => H+ [extracellular] + histidine [cytosol] + Na+ [cytosol]. MAR06384, encoded by SLC38A5 or SLC38A2 or SLC6A14. PMID 12845534. Closed in the default model.
- H+ [cytosol] + histidine [cytosol] + lysine [mitochondria] => H+ [mitochondria] + histidine [mitochondria] + lysine [cytosol]. MAR06303, encoded by SLC25A2. PMID 14598172. Closed in the default model.
- histidine [mitochondria] + lysine [cytosol] + H+ [inner mitochondria] => H+ [mitochondria] + histidine [cytosol] + lysine [mitochondria]. MAR06304, encoded by SLC25A2. PMID 14598172. Closed in the default model.
- H+ [cytosol] + histidine [cytosol] + ornithine [mitochondria] => H+ [mitochondria] + histidine [mitochondria] + ornithine [cytosol]. MAR06313, encoded by SLC25A15 or SLC25A2. PMID 14598172. Closed in the default model.
- histidine [mitochondria] + ornithine [cytosol] + H+ [inner mitochondria] => H+ [mitochondria] + histidine [cytosol] + ornithine [mitochondria]. MAR06314, encoded by SLC25A15 or SLC25A2. PMID 14598172. Closed in the default model.
- citrulline [mitochondria] + histidine [cytosol] + H+ [inner mitochondria] => citrulline [cytosol] + H+ [mitochondria] + histidine [mitochondria]. MAR06316, encoded by SLC25A2. PMID 14598172. Closed in the default model.
- citrulline [cytosol] + H+ [cytosol] + lysine [mitochondria] => citrulline [mitochondria] + H+ [mitochondria] + lysine [cytosol]. MAR06305, encoded by SLC25A2. PMID 14598172. Closed in the default model.
- citrulline [mitochondria] + lysine [cytosol] + H+ [inner mitochondria] => citrulline [cytosol] + H+ [mitochondria] + lysine [mitochondria]. MAR06306, encoded by SLC25A2. PMID 14598172. Closed in the default model.
- citrulline [cytosol] + histidine [mitochondria] + H+ [inner mitochondria] => citrulline [mitochondria] + H+ [mitochondria] + histidine [cytosol]. MAR06315, encoded by SLC25A2. PMID 14598172. Closed in the default model.
- citrulline [mitochondria] + ornithine [cytosol] + H+ [inner mitochondria] => citrulline [cytosol] + H+ [mitochondria] + ornithine [mitochondria]. MAR06317, encoded by SLC25A15 or SLC25A2. PMID 14598172. Closed in the default model.
- citrulline [cytosol] + H+ [cytosol] + ornithine [mitochondria] => citrulline [mitochondria] + H+ [mitochondria] + ornithine [cytosol]. MAR06318, encoded by SLC25A15 or SLC25A2. PMID 14598172. Closed in the default model.
- citrulline [mitochondria] + H+ [inner mitochondria] => citrulline [cytosol] + H+ [mitochondria]. MAR06327, encoded by SLC25A15 or SLC25A2. PMID 14598172, 8132483. Closed in the default model.
- citrulline [cytosol] + ornithine [mitochondria] => citrulline [mitochondria] + ornithine [cytosol]. Mitochondrial Carrier (Mc) Tcdb:2.A.29.19.1, encoded by SLC25A2. PMID 14770309, 14770310. Closed in the default model.
- citrulline [mitochondria] => citrulline [cytosol]. Citrulline Mitochondrial Transport via Proton Antiport (EC 3.2.1.14), encoded by SLC25A15 or SLC25A2. PMID 14598172. Closed in the default model.
- Na+ [extracellular] + ornithine [cytosol] + serine [extracellular] => Na+ [cytosol] + ornithine [extracellular] + serine [cytosol]. MAR05844, encoded by SLC7A6. PMID 14770309, 14770310.
- ornithine [extracellular] => ornithine [cytosol]. MAR05094, encoded by SLC7A2 or SLC38A4 or SLC7A1 or SLC7A3. PMID 14770310, 11004451, 15465786, 16082501, 17466261, 7718542, 10049700, 10072483, 10391915, 10574970, 11311135, 11389679, 11557028, 11564694, 11742812, 11827462, 12117417, 12824232, 14574404, 7690540, 9751058, 9759917, 12883891, 16288981, 1904693, 4424190, 6432599, 9868191. Closed in the default model.
- methionine [extracellular] + Na+ [extracellular] + ornithine [cytosol] => methionine [cytosol] + Na+ [cytosol] + ornithine [extracellular]. MAR05849, encoded by SLC7A6. PMID 14770309, 14770310.
- methionine [cytosol] + serine [extracellular] <=> methionine [extracellular] + serine [cytosol]. MAR05500, encoded by SLC7A5. PMID 14770309, 14770310.
- methionine [cytosol] + tryptophan [extracellular] <=> methionine [extracellular] + tryptophan [cytosol]. MAR05512, encoded by SLC7A5. PMID 14770309, 14770310.
- methionine [cytosol] + phenylalanine [extracellular] <=> methionine [extracellular] + phenylalanine [cytosol]. MAR05513, encoded by SLC7A5. PMID 14770309, 14770310.
- methionine [cytosol] + tyrosine [extracellular] <=> methionine [extracellular] + tyrosine [cytosol]. MAR05514, encoded by SLC7A5. PMID 14770309, 14770310.
- leucine [cytosol] + methionine [extracellular] <=> leucine [extracellular] + methionine [cytosol]. MAR05516, encoded by SLC7A5 and SLC3A2. PMID 14770309, 14770310.
- leucine [extracellular] + Na+ [extracellular] => leucine [cytosol] + Na+ [cytosol]. MAR05315, encoded by SLC7A2 or SLC6A15 or SLC38A1 or SLC38A2 or SLC38A4 or SLC7A1 or SLC7A3 or SLC3A2 or SLC6A19 or SLC6A14. PMID 12930836, 17322374. Closed in the default model.
- leucine [cytosol] => leucine [extracellular]. MAR05085, encoded by (SLC7A8 and SLC3A2) or SLC7A2 or SLC7A5 or SLC36A1 or SLC7A1 or SLC43A1 or SLC7A7 or SLC7A3 or SLC43A2. PMID 12930836, 16288981, 911815, 10049700, 10574970, 11389679, 11557028, 11564694, 12824232, 14574404. Closed in the default model.
- leucine [cytosol] + serine [extracellular] <=> leucine [extracellular] + serine [cytosol]. MAR05505, encoded by SLC7A5. PMID 14770309, 14770310.
- leucine [cytosol] + tryptophan [extracellular] <=> leucine [extracellular] + tryptophan [cytosol]. MAR05526, encoded by SLC7A5. PMID 14770309, 14770310.
- leucine [cytosol] + phenylalanine [extracellular] <=> leucine [extracellular] + phenylalanine [cytosol]. MAR05535, encoded by SLC7A5 or ABCA1. PMID 14770309, 14770310.
- leucine [cytosol] + tyrosine [extracellular] <=> leucine [extracellular] + tyrosine [cytosol]. MAR05543, encoded by SLC7A5. PMID 14770309, 14770310.
- leucine [cytosol] + proline [extracellular] <=> leucine [extracellular] + proline [cytosol]. MAR05557, encoded by SLC7A5. PMID 14770309, 14770310.
- leucine [cytosol] + valine [extracellular] <=> leucine [extracellular] + valine [cytosol]. MAR05559, encoded by SLC7A5. PMID 14770309, 14770310.
- leucine [cytosol] + threonine [extracellular] <=> leucine [extracellular] + threonine [cytosol]. MAR05560, encoded by SLC7A5. PMID 14770309, 14770310.
- homoserine [cytosol] + leucine [extracellular] <=> homoserine [extracellular] + leucine [cytosol]. MAR05561, encoded by SLC7A5. PMID 14770309, 14770310.
- homoserine [cytosol] <=> homoserine [extracellular]. MAR05441, encoded by SLC43A1. PMID 12930836, 16288981, 911815, 10049700, 10574970, 11389679, 11557028, 11564694, 12824232, 14574404.
- homoserine [cytosol] + serine [extracellular] <=> homoserine [extracellular] + serine [cytosol]. MAR05510, encoded by SLC7A5. PMID 14770309, 14770310.
- homoserine [cytosol] + methionine [extracellular] <=> homoserine [extracellular] + methionine [cytosol]. MAR05521, encoded by SLC7A5. PMID 14770309, 14770310.
- homoserine [cytosol] + tryptophan [extracellular] <=> homoserine [extracellular] + tryptophan [cytosol]. MAR05531, encoded by SLC7A5 or ABCA1. PMID 14770309, 14770310.
- homoserine [cytosol] + phenylalanine [extracellular] <=> homoserine [extracellular] + phenylalanine [cytosol]. MAR05540, encoded by SLC7A5 or ABCA1. PMID 14770309, 14770310.
- homoserine [cytosol] + tyrosine [extracellular] <=> homoserine [extracellular] + tyrosine [cytosol]. MAR05548, encoded by SLC7A5. PMID 14770309, 14770310.
- homoserine [cytosol] + proline [extracellular] <=> homoserine [extracellular] + proline [cytosol]. MAR05566, encoded by SLC7A5. PMID 14770309, 14770310.
- homoserine [cytosol] + valine [extracellular] <=> homoserine [extracellular] + valine [cytosol]. MAR05573, encoded by SLC7A5. PMID 14770309, 14770310.
- homoserine [cytosol] + threonine [extracellular] <=> homoserine [extracellular] + threonine [cytosol]. MAR05575, encoded by SLC7A5. PMID 14770309, 14770310.
- homoserine [cytosol] + isoleucine [extracellular] <=> homoserine [extracellular] + isoleucine [cytosol]. MAR05577, encoded by SLC7A5. PMID 14770309, 14770310.
- homoserine [extracellular] + Na+ [extracellular] + serine [cytosol] => homoserine [cytosol] + Na+ [cytosol] + serine [extracellular]. MAR05800, encoded by SLC7A6. PMID 14770309, 14770310.
- homoserine [cytosol] + Na+ [extracellular] + serine [extracellular] => homoserine [extracellular] + Na+ [cytosol] + serine [cytosol]. MAR05645, encoded by SLC7A6 or SLC7A5. PMID 14770309, 14770310.
- homoserine [extracellular] + methionine [cytosol] + Na+ [extracellular] => homoserine [cytosol] + methionine [extracellular] + Na+ [cytosol]. MAR05801, encoded by SLC7A6. PMID 14770309, 14770310.
- homoserine [cytosol] + methionine [extracellular] + Na+ [extracellular] => homoserine [extracellular] + methionine [cytosol] + Na+ [cytosol]. MAR05660, encoded by SLC7A6 or SLC7A5. PMID 14770309, 14770310.
- homoserine [extracellular] + Na+ [extracellular] + tryptophan [cytosol] => homoserine [cytosol] + Na+ [cytosol] + tryptophan [extracellular]. MAR05802, encoded by SLC7A6. PMID 14770309, 14770310.
- homoserine [cytosol] + Na+ [extracellular] + tryptophan [extracellular] => homoserine [extracellular] + Na+ [cytosol] + tryptophan [cytosol]. MAR05675, encoded by SLC7A6 or SLC7A5. PMID 14770309, 14770310.
- homoserine [extracellular] + Na+ [extracellular] + phenylalanine [cytosol] => homoserine [cytosol] + Na+ [cytosol] + phenylalanine [extracellular]. MAR05803, encoded by SLC7A6. PMID 14770309, 14770310.
- homoserine [cytosol] + Na+ [extracellular] + phenylalanine [extracellular] => homoserine [extracellular] + Na+ [cytosol] + phenylalanine [cytosol]. MAR05690, encoded by SLC7A6. PMID 14770309, 14770310.
- homoserine [extracellular] + Na+ [extracellular] + tyrosine [cytosol] => homoserine [cytosol] + Na+ [cytosol] + tyrosine [extracellular]. MAR05804, encoded by SLC7A6. PMID 14770309, 14770310.
- homoserine [cytosol] + Na+ [extracellular] + tyrosine [extracellular] => homoserine [extracellular] + Na+ [cytosol] + tyrosine [cytosol]. MAR05705, encoded by SLC7A6. PMID 14770309, 14770310.
- homoserine [extracellular] + leucine [cytosol] + Na+ [extracellular] => homoserine [cytosol] + leucine [extracellular] + Na+ [cytosol]. MAR05806, encoded by SLC7A6. PMID 14770309, 14770310.
- homoserine [cytosol] + leucine [extracellular] + Na+ [extracellular] => homoserine [extracellular] + leucine [cytosol] + Na+ [cytosol]. MAR05735, encoded by SLC7A6. PMID 14770309, 14770310.
- homoserine [extracellular] + Na+ [extracellular] + proline [cytosol] => homoserine [cytosol] + Na+ [cytosol] + proline [extracellular]. MAR05807, encoded by SLC7A6. PMID 14770309, 14770310.
- homoserine [cytosol] + Na+ [extracellular] + proline [extracellular] => homoserine [extracellular] + Na+ [cytosol] + proline [cytosol]. MAR05750, encoded by SLC7A6. PMID 14770309, 14770310.
- homoserine [extracellular] + Na+ [extracellular] + valine [cytosol] => homoserine [cytosol] + Na+ [cytosol] + valine [extracellular]. MAR05809, encoded by SLC7A6. PMID 14770309, 14770310.
- homoserine [cytosol] + Na+ [extracellular] + valine [extracellular] => homoserine [extracellular] + Na+ [cytosol] + valine [cytosol]. MAR05780, encoded by SLC7A6. PMID 14770309, 14770310.
- homoserine [extracellular] + Na+ [extracellular] + threonine [cytosol] => homoserine [cytosol] + Na+ [cytosol] + threonine [extracellular]. MAR05810, encoded by SLC7A6. PMID 14770309, 14770310.
- homoserine [cytosol] + Na+ [extracellular] + threonine [extracellular] => homoserine [extracellular] + Na+ [cytosol] + threonine [cytosol]. MAR05795, encoded by SLC7A6. PMID 14770309, 14770310.

Subsystem: Transport reactions